Vitamin B6 metabolism - Proteus sp. NMG38-2
KEGG pathway pron00750
Organism: Proteus sp. NMG38-2 (Prokaryotes > Bacteria > Enterobacteria > Proteus)
Projected from a reference pathway through KEGG orthologs, so not all of it need apply to this organism.
Only part of this genome's gene assignments is listed here.
Class: Metabolism > Metabolism of cofactors and vitamins

## Pyridoxal phosphate biosynthesis, erythrose-4P => pyridoxal-P (module M00124, complete in this genome)
1. D-Erythrose 4-phosphate <=> 4-Phospho-D-erythronate. D-Erythrose 4-phosphate + NAD+ + H2O <=> 4-Phospho-D-erythronate + NADH + H+ (R01825, EC 1.2.1.72). Catalysed by D-erythrose 4-phosphate dehydrogenase: epd (LG402_04405).
2. 4-Phospho-D-erythronate <=> 2-Oxo-3-hydroxy-4-phosphobutanoate. 4-Phospho-D-erythronate + NAD+ <=> 2-Oxo-3-hydroxy-4-phosphobutanoate + NADH + H+ (R04210, EC 1.1.1.290). Catalysed by erythronate-4-phosphate dehydrogenase: pdxB (LG402_13430).
3. 2-Oxo-3-hydroxy-4-phosphobutanoate <=> O-Phospho-4-hydroxy-L-threonine. O-Phospho-4-hydroxy-L-threonine + 2-Oxoglutarate <=> 2-Oxo-3-hydroxy-4-phosphobutanoate + L-Glutamate (R05085, EC 2.6.1.52). Catalysed by phosphoserine aminotransferase: serC (LG402_06590).
4. O-Phospho-4-hydroxy-L-threonine => 2-Amino-3-oxo-4-phosphonooxybutyrate. O-Phospho-4-hydroxy-L-threonine + NAD+ <=> 2-Amino-3-oxo-4-phosphonooxybutyrate + NADH + H+ (R05681, EC 1.1.1.262). Catalysed by 4-hydroxythreonine-4-phosphate dehydrogenase: pdxA (LG402_17270).
5. 2-Amino-3-oxo-4-phosphonooxybutyrate => 3-Amino-2-oxopropyl phosphate. 2-Amino-3-oxo-4-phosphonooxybutyrate <=> 3-Amino-2-oxopropyl phosphate + CO2 (R07406, EC 1.1.1.262). Catalysed by 4-hydroxythreonine-4-phosphate dehydrogenase: pdxA.
6. 3-Amino-2-oxopropyl phosphate => Pyridoxine phosphate. 3-Amino-2-oxopropyl phosphate + 1-Deoxy-D-xylulose 5-phosphate <=> Pyridoxine phosphate + Orthophosphate + 2 H2O (R05838, EC 2.6.99.2). Catalysed by pyridoxine 5-phosphate synthase: pdxJ (LG402_14085).
7. Pyridoxine phosphate => Pyridoxal phosphate. Pyridoxine phosphate + Oxygen <=> Hydrogen peroxide + Pyridoxal phosphate (R00278, EC 1.4.3.5). Catalysed by pyridoxamine 5'-phosphate oxidase: pdxH (LG402_08795).

## Further reactions
  O-Phospho-4-hydroxy-L-threonine => 4-Hydroxy-L-threonine. O-Phospho-4-hydroxy-L-threonine + H2O <=> 4-Hydroxy-L-threonine + Orthophosphate (R05086, EC 4.2.3.1). Catalysed by threonine synthase: thrC (LG402_03150).
  Pyridoxal => Pyridoxal phosphate. ATP + Pyridoxal <=> ADP + Pyridoxal phosphate (R00174, EC 2.7.1.35). Catalysed by pyridoxine kinase: pdxY (LG402_08805).
  Pyridoxine <=> Pyridoxal. Pyridoxine + Oxygen <=> Pyridoxal + Hydrogen peroxide (R01711, EC 1.4.3.5). Catalysed by pyridoxamine 5'-phosphate oxidase: pdxH.
  Pyridoxine => Pyridoxine phosphate. ATP + Pyridoxine <=> ADP + Pyridoxine phosphate (R01909, EC 2.7.1.35). Catalysed by pyridoxine kinase: pdxY.
  Pyridoxamine phosphate => Pyridoxal phosphate. Pyridoxamine phosphate + H2O + Oxygen <=> Pyridoxal phosphate + Ammonia + Hydrogen peroxide (R00277, EC 1.4.3.5). Catalysed by pyridoxamine 5'-phosphate oxidase: pdxH.
  Pyridoxamine <=> Pyridoxal. Pyridoxamine + H2O + Oxygen <=> Pyridoxal + Ammonia + Hydrogen peroxide (R01710, EC 1.4.3.5). Catalysed by pyridoxamine 5'-phosphate oxidase: pdxH.
  Pyridoxamine => Pyridoxamine phosphate. ATP + Pyridoxamine <=> ADP + Pyridoxamine phosphate (R02493, EC 2.7.1.35). Catalysed by pyridoxine kinase: pdxY.

## Modules complete in this genome
  Pyridoxal phosphate biosynthesis, erythrose-4P => pyridoxal-P (M00124)
